bin_019 (David-Lee86/min-com-choc): tetrapyrrole biosynthesis I (from glutamate)
Organism: an organism or community that the file does not name
6 reactions and 8 genes.

reaction | equation | compartment | EC | gene rule | PMID
GLURS-RXN: Glutamate--tRNA ligase | a tRNAglu + L-glutamate + ATP → an L-glutamyl-[tRNAGlu] + diphosphate + AMP | cytosol | - | bin_019_contig21_11375_12790_+ | -
GLUTRNAREDUCT-RXN | an L-glutamyl-[tRNAGlu] + NADPH + H+ → (S)-4-amino-5-oxopentanoate + NADP+ + a tRNAglu | cytosol | - | bin_019_contig20_43540_44796_- | -
GSAAMINOTRANS-RXN: (S)-4-Amino-5-oxopentanoate 4,5-aminomutase | (S)-4-amino-5-oxopentanoate → 5-aminolevulinate | cytosol | - | (bin_019_contig11_29915_30445_-) or (bin_019_contig11_29115_29819_-) | -
PORPHOBILSYNTH-RXN: 5-Aminolevulinate hydro-lyase(adding 5-aminolevulinate and | 2 5-aminolevulinate → H+ + 2 H2O + porphobilinogen | cytosol | - | bin_019_contig12_24557_25540_- | -
OHMETHYLBILANESYN-RXN: Porphobilinogen ammonia-lyase (polymerizing) | 4 porphobilinogen + H2O → preuroporphyrinogen + 4 ammonium | cytosol | - | bin_019_contig25_215188_216132_- | -
UROGENIIISYN-RXN: Hydroxymethylbilane hydro-lyase(cyclizing) | preuroporphyrinogen → uroporphyrinogen-III + H2O | cytosol | - | (bin_019_contig25_214451_214981_-) or (bin_019_contig25_213283_214425_-) | -